Exchange and demand reactions in Paenibacillus bovis
Subsystem of KBase model GCF_001421015.1, a genome-scale metabolic model of Paenibacillus bovis. It holds 123 reactions.

Boundary reactions, extracellular space, leaves the system: Gly-Gln; ARSENOBETAINE; L-Serine; Amylotriose; BET; Gly-Cys; D-Alanine; D-Mannitol; L-methionine R-oxide; Sulfoacetate; hexanesulfonate; Gly-Met; Taurine; Spermidine; Maltohexaose; L-Cysteate; chromate; gly-asp-L; Vitamin B12; N-Acetyl-D-glucosamine; Butyro-betaine; Fumarate; Gly-Phe; Ornithine; Thyminose; Glycerol-3-phosphate; Isethionate; Thiamin; D-Methionine; Sorbitol; Hg2+; Sucrose; Maltose; Nitrite; MOPS; Ala-His; Uracil; Ursin; Cys-Gly; H2S2O3; L-Malate; L-Glutamine; L-Valine; Ala-Gln; Cd2+; LACT; L-alanylglycine; Cbl; Ala-Leu; L-Methionine S-oxide; GLUM; L-Histidine; L-Arabinose; Pb; L-Methionine; Arsenate; CO2; Succinate; Vitamin B12r; L-Arginine; Gly-Tyr; Galactose; ala-L-asp-L; Gly-Leu; methanesulfonate; ala-L-glu-L; L-Lysine; Nitrate; Ferrichrome; gly-glu-L; Heme; met-L-ala-L; Xylose; L-Leucine; 4-Hydroxy-benzylalcohol; D-Ribose; Arsenite; gly-pro-L; Glycerol; PPi; Putrescine; TRHL; L-Inositol; L-Proline; 2-keto-3-deoxygluconate; ethanesulfonate; Glycine; Melibiose; Salicin; L-Isoleucine; Dulcose; D-Mannose; XAN; 2-Oxoglutarate; HYXN; D-Serine; butanesulfonate; Formate; ala-L-Thr-L; crotonobetaine; gly-asn-L; D-Fructose.

Boundary reactions, extracellular space, both ways: Fe2+; Ca2+; O2; H+; Sulfate; Mn2+; Cl-; fe3; Molybdate; K+; Co2+; Phosphate; Cu2+; Zn2+; Mg; D-Glucose; NH3; Na+; H2O.

Boundary reactions, cytosol, leaves the system: Biomass; glycogen(n-1).